One subsystem of 2_Group2_ENRICHMENT (AuReMe/MeneVal), a genome-scale metabolic model of an organism or community that the file does not name: 3 reactions and 6 genes.
The model file names no subsystems; reactions are grouped by the subsystem or pathway that their identifiers have in BiGG, VMH, KEGG or MetaCyc, so a group may be only a fragment of its pathway.

1. Acetate:CoA ligase (ADP-forming)
   ATP + coenzyme A + acetate <-> acetyl-CoA + phosphate + ADP  (cytosol)
   Genes: c3109

2. Acetate CoA-transferase
   butanoyl-CoA + acetate <-> butanoate + acetyl-CoA  (cytosol)
   Genes: (c2765) or (c2764) or (c2089) or (c5024)

3. rxn02768
   (R)-2-hydroxyglutaryl-CoA -> (E)-glutaconyl-CoA + H2O  (cytosol)
   Genes: c5418

Subsystem: L-glutamate degradation V (via hydroxyglutarate)